NAD Metabolism in Bacteroides thetaiotaomicron VPI-5482
Subsystem of BTH_with_gprs.xml~ (wbryant/incognito), a genome-scale metabolic model of Bacteroides thetaiotaomicron VPI-5482. It holds 4 reactions and 6 genes.
The model file names no subsystems; reactions are grouped by the subsystem or pathway that their identifiers have in BiGG, VMH, KEGG or MetaCyc, so a group may be only a fragment of its pathway.

reaction | equation | compartment | EC | gene rule | PMID
NADS2: NAD synthase (glutamine-hydrolysing) | H2O + ATP(4-) + L-Glutamine + Deamino-NAD+ -> proton + L-Glutamate + Nicotinamide adenine dinucleotide + AMP + Diphosphate | cytoplasm | 6.3.5.1 | BT_0205 | -
NT5C: Nicotinate D-ribonucleotide phosphohydrolase | H2O + Nicotinate D-ribonucleotide -> hydrogenphosphate + Nicotinate D-ribonucleoside | cytoplasm | 3.1.3.-, 3.1.3.5 | BT_1236 or (BT_2440 and BT_2441) | -
NP1_r: nucleotide phosphatase | proton + Nicotinate + alpha-D-Ribose 1-phosphate <-> hydrogenphosphate + Nicotinate D-ribonucleoside | cytoplasm | 2.4.2.1 | BT_1881 or BT_4554 | -
PNP: purine-nucleoside phosphorylase | hydrogenphosphate + N-Ribosylnicotinamide <-> proton + alpha-D-Ribose 1-phosphate + Nicotinamide | cytoplasm | 2.4.2, 2.4.2.1 | BT_1881 or BT_4554 | -

Genes: BT_0205, BT_1881, BT_4554, BT_1236, BT_2440, BT_2441